Methionine and cysteine metabolism in Salmonella enterica subsp enterica serovar Enteritidis str 58 6482
Subsystem of AGORA2 Salmonella enterica subsp enterica serovar Enteritidis str 58 6482, a genome-scale metabolic model of Salmonella enterica subsp enterica serovar Enteritidis str 58 6482, version 2.01. It holds 20 reactions and 23 genes.

1. Methyltransferase (5MTHCYST), EC 2.1.1.-
   5 Methyltetrahydropteroyltri L glutamate + S-Adenosyl-L-homocysteine + H+ ⇌ S-Adenosyl-L-methionine + Tetrahydropteroyltri L glutamate  (cytosol)
   Genes: SEEE6482_RS25715
   MetaNetX MNXR29256

2. S-adenosylhomocysteine nucleosidase reversible (AHCYSNS_r), EC 3.2.2.9
   S-Adenosyl-L-homocysteine + H2O ⇌ Adenine + S-Ribosyl-L-homocysteine  (cytosol)
   Genes: SEEE6482_RS34150 and SEEE6482_RS34150
   MetaNetX MNXR579

3. S-ribosylhomocysteine cleavage enzyme (RHCCE), EC 4.4.1.21
   S-Ribosyl-L-homocysteine → 4,5-dihydroxy-2,3-pentanedione + L-homocysteine  (cytosol)
   Genes: SEEE6482_RS35295
   MetaNetX MNXR4623

4. Cystathionine Beta-Synthase (CYSTS), EC 4.2.1.22
   L-homocysteine + L-serine → L-cystathionine + H2O  (cytosol)
   Genes: 1116476.3.134_5.peg or 1116476.3.4546_7.peg
   Rhea 10115; KEGG R01290; MetaNetX MNXR97019

5. cystathionine b-lyase (CYSTL), EC 4.4.1.8
   L-cystathionine + H2O → L-homocysteine + Ammonium + Pyruvate  (cytosol)
   Genes: 1116476.3.2711_18.peg
   MetaNetX MNXR93712

6. Methionine Synthase (METS), EC 2.1.1.13
   5-Methyltetrahydrofolate + L-homocysteine → H+ + L-methionine + 5,6,7,8-Tetrahydrofolate  (cytosol)
   Genes: 1116476.3.697.peg or 1116476.3.698.peg
   Rhea 11175; KEGG R00946; MetaNetX MNXR101481

7. Methionine Adenosyltransferase (METAT), EC 2.5.1.6
   ATP + H2O + L-methionine → S-Adenosyl-L-methionine + phosphate + Diphosphate  (cytosol)
   Genes: SEEE6482_RS36645
   Rhea 21083; KEGG R00177; MetaNetX MNXR101407

8. L-methionine-S-oxide reductase, reversible (METSOXR1r), EC 1.8.4.13, 1.8.4.14
   L-Methionine Sulfoxide + Reduced thioredoxin ⇌ H2O + L-methionine + Oxidized thioredoxin  (cytosol)
   Genes: SEEE6482_RS42515
   MetaNetX MNXR83306

9. cysteine synthase (Thiosulfate) (CYSS3r), EC 2.5.1.47
   O-Acetyl-L-serine + Reduced thioredoxin + thiosulfate(2-) ⇌ Acetate + L-cysteine + H+ + Sulfite + Oxidized thioredoxin  (cytosol)
   Genes: SEEE6482_RS25200
   MetaNetX MNXR82091

10. Cysteine Desulfhydrase (CYSDS), EC 4.4.1.1
   L-cysteine + H2O → Hydrogen sulfide + Ammonium + Pyruvate  (cytosol)
   Genes: SEEE6482_RS36990
   MetaNetX MNXR82085

11. cysteine synthase (CYSS), EC 2.5.1.47
   O-Acetyl-L-serine + Hydrogen sulfide → Acetate + L-cysteine + H+  (cytosol)
   Genes: 1116476.3.134_5.peg or 1116476.3.4546_7.peg
   MetaNetX MNXR30965

12. O-Acetyl-L-homoserine succinate-lyase (adding cysteine) (METB1), EC 2.5.1.48
   O-Acetyl-L-homoserine + L-cysteine → Acetate + L-cystathionine + H+  (cytosol)
   Genes: 1116476.3.1944.peg
   MetaNetX MNXR79604

13. O-succinylhomoserine lyase reversible (SHSL1r), EC 4.2.99.9
   L-cysteine + O-Succinyl-L-homoserine ⇌ L-cystathionine + H+ + Succinate  (cytosol)
   Genes: SEEE6482_RS33475
   MetaNetX MNXR15065

14. O-succinylhomoserine lyase (elimination), reversible (SHSL4r), EC 4.2.99.9
   H2O + O-Succinyl-L-homoserine ⇌ 2-Oxobutanoate + H+ + Ammonium + Succinate  (cytosol)
   Genes: SEEE6482_RS33475
   MetaNetX MNXR84197

15. 5 methyltetrahydropteroyltriglutamate homocysteine S methyltransferase (MTHPTGHM), EC 2.1.1.14
   5 Methyltetrahydropteroyltri L glutamate + L-homocysteine → L-methionine + Tetrahydropteroyltri L glutamate  (cytosol)
   Genes: 1116476.3.242_18.peg
   MetaNetX MNXR7613

16. homoserine O-succinyltransferase (HSST), EC 2.3.1.46
   L-homoserine + Succinyl-CoA → CoA + O-Succinyl-L-homoserine  (cytosol)
   Genes: 1116476.3.707.peg
   MetaNetX MNXR3051

17. RE3009C
   Phosphoadenosine phosphosulfate + Reduced thioredoxin → 2 H+ + adenosine 3,5-bismonophosphate(4-) + Sulfite + Oxidized thioredoxin  (cytosol)
   Genes: SEEE6482_RS35910 and unknown gene
   MetaNetX MNXR83571

18. Serine acetyltransferase (EC 2.3.1.30) (SERATi)
   Acetyl-CoA + L-serine → O-Acetyl-L-serine + CoA  (cytosol)
   Genes: 1116476.3.1713_1.peg
   MetaNetX MNXR4808

19. 2-keto-4-methylthiobutyrate transamination (UNK3), EC 2.6.1.5, 2.6.1.57
   2-keto-4-methylthiobutyrate + L-glutamate → 2-Oxoglutarate + L-methionine  (cytosol)
   Genes: SEEE6482_RS44470
   KEGG R07396; MetaNetX MNXR95923

20. L-Serine Ammonia-Lyase Ec:4.3.1.17 (r0060)
   L-serine → Ammonium + Pyruvate  (cytosol)
   Genes: (SEEE6482_RS38420 or SEEE6482_RS36055 or SEEE6482_RS27965 or SEEE6482_RS29510) and (SEEE6482_RS38420 or SEEE6482_RS36055 or SEEE6482_RS27965 or SEEE6482_RS29510)
   MetaNetX MNXR84190